De Novo Triacylglycerol Biosynthesis TG(i-22:0/13:0/14:0) (SMP0041640, PW042544)

Organism: Homo sapiens
Category: Metabolic

Summary:
A triglyceride (TG, triacylglycerol, TAG, or triacylglyceride) is an ester derived from glycerol and three fatty acids. Triglycerides are the main constituents of body fat in humans and other animals, as well as vegetable fat. They are also present in the blood to enable the bidirectional transference of adipose fat and blood glucose from the liver, and are a major component of human skin oils. (Wikipedia) De novo biosynthesis of triglycerides is also known as the phosphatidic acid pathway, and it is mainly associated with the liver and adipose tissue. All membrane-localized enzymes are coloured dark green in the image. First, dihydroxyacetone phosphate (or glycerone phosphate) from glycolysis is used by the cytosolic enzyme glycerol-3-phosphate dehydrogenase [NAD(+)] to synthesize sn-glycerol 3-phosphate. Second, the mitochondrial outer membrane enzyme glycerol-3-phosphate acyltransferase esterifies an acyl-group to the sn-1 position of sn-glycerol 3-phosphate to form 1-acyl-sn-glycerol 3-phosphate (lysophosphatidic acid or LPA). The next three steps are localized to the endoplasmic reticulum membrane. The enzyme 1-acyl-sn-glycerol-3-phosphate acyltransferase converts LPA into phosphatidic acid (1,2-diacyl-sn-glycerol 3-phosphate) by esterifying an acyl-group to the sn-2 position of the glycerol backbone. Next, magnesium-dependent phosphatidate phosphatase catalyzes the conversion of phosphatidic acid into diacylglycerol. Last, the enzyme diacylglycerol O-acyltransferase synthesizes triacylglycerol from diacylglycerol and a fatty acyl-CoA.

Proteins:
Glycerol-3-phosphate acyltransferase 1, mitochondrial (GPAM, Q9HCL2); Glycerol-3-phosphate dehydrogenase [NAD(+)], cytoplasmic (GPD1, P21695); 1-acyl-sn-glycerol-3-phosphate acyltransferase alpha (AGPAT1, Q99943); Diacylglycerol O-acyltransferase 1 (DGAT1, O75907); Phosphatidate phosphatase LPIN1 (LPIN1, Q14693)

Metabolites:
Coenzyme A; DG(i-22:0/13:0/0:0); Dihydroxyacetone phosphate; Glycerol 3-phosphate; Hydrogen Ion; Isodocosanoyl-CoA; LPA(i-22:0/0:0); NAD; NADH; PA(i-22:0/13:0); Phosphate; TG(i-22:0/13:0/14:0); Tetradecanoyl-CoA; Tridecanoyl-CoA; Water

Reactions:
1. NADH + Dihydroxyacetone phosphate + Hydrogen Ion => NAD + Glycerol 3-phosphate; enzyme: Glycerol-3-phosphate dehydrogenase [NAD(+)], cytoplasmic (GPD1)
2. Isodocosanoyl-CoA + Glycerol 3-phosphate => Coenzyme A + LPA(i-22:0/0:0); enzyme: Glycerol-3-phosphate acyltransferase 1, mitochondrial (GPAM)
3. LPA(i-22:0/0:0) + Tridecanoyl-CoA => Coenzyme A + PA(i-22:0/13:0); enzyme: 1-acyl-sn-glycerol-3-phosphate acyltransferase alpha (AGPAT1)
4. PA(i-22:0/13:0) + Water => DG(i-22:0/13:0/0:0) + Phosphate; enzyme: Phosphatidate phosphatase LPIN1 (LPIN1)
5. Tetradecanoyl-CoA + DG(i-22:0/13:0/0:0) => TG(i-22:0/13:0/14:0) + Coenzyme A; enzyme: Diacylglycerol O-acyltransferase 1 (DGAT1)

Linked pathways:
Glycolysis via Dihydroxyacetone phosphate

References:
PMID 18238778, PMID 21873652, PMID 16214399, PMID 8944226, PMID 24549054, PMID 7772607, PMID 14702039, PMID 17974005